Ribosome - Yersinia pseudotuberculosis 1
KEGG pathway ypc03010
Organism: Yersinia pseudotuberculosis 1 (Prokaryotes > Bacteria > Enterobacteria > Yersinia)
Genes are placed on KEGG's reference pathway by orthology. The organism may not use every step.
Class: Genetic Information Processing > Translation

Genes:
BZ23_2564: 16S ribosomal RNA [K01977]
BZ23_3276: 16S ribosomal RNA [K01977]
BZ23_3624: 16S ribosomal RNA [K01977]
BZ23_366: 16S ribosomal RNA [K01977]
BZ23_3746: 16S ribosomal RNA [K01977]
BZ23_3901: 16S ribosomal RNA [K01977]
BZ23_3941: 16S ribosomal RNA [K01977]
BZ23_2561: 23S ribosomal RNA [K01980]
BZ23_3273: 23S ribosomal RNA [K01980]
BZ23_3626: 23S ribosomal RNA [K01980]
BZ23_370: 23S ribosomal RNA [K01980]
BZ23_3748: 23S ribosomal RNA [K01980]
BZ23_3904: 23S ribosomal RNA [K01980]
BZ23_3943: 23S ribosomal RNA [K01980]
BZ23_2560: 5S ribosomal RNA [K01985]
BZ23_3269: 5S ribosomal RNA [K01985]
BZ23_3271: 5S ribosomal RNA [K01985]
BZ23_3627: 5S ribosomal RNA [K01985]
BZ23_371: 5S ribosomal RNA [K01985]
BZ23_3749: 5S ribosomal RNA [K01985]
BZ23_3905: 5S ribosomal RNA [K01985]
BZ23_3944: 5S ribosomal RNA [K01985]
rpsA (BZ23_1028): ribosomal protein S1 [K02945]
rpsB (BZ23_2597): ribosomal protein S2 [K02967]
rpsC (BZ23_3311): ribosomal protein S3 [K02982]
rpsD (BZ23_3293): ribosomal protein S4 [K02986]
rpsE (BZ23_3300): ribosomal protein S5 [K02988]
rpsF (BZ23_4083): ribosomal protein S6 [K02990]
rpsG (BZ23_3323): ribosomal protein S7 [K02992]
rpsH (BZ23_3303): 30S ribosomal protein S8 [K02994]
rpsI (BZ23_3103): 30S ribosomal protein S9 [K02996]
rpsJ (BZ23_3318): ribosomal protein S10 [K02946]
rpsK (BZ23_3294): 30S ribosomal protein S11 [K02948]
rpsL (BZ23_3324): ribosomal protein S12 [K02950]
rpsM (BZ23_3295): 30S ribosomal protein S13 [K02952]
BZ23_3304: ribosomal S14p/S29e family protein [K02954]
rpsO (BZ23_4129): ribosomal protein S15 [K02956]
rpsP (BZ23_316): ribosomal protein S16 [K02959]
rpsQ (BZ23_3308): 30S ribosomal protein S17 [K02961]
rpsR (BZ23_4084): ribosomal protein S18 [K02963]
rpsS (BZ23_3313): ribosomal protein S19 [K02965]
rpsT (BZ23_93): ribosomal protein S20 [K02968]
rpsU (BZ23_2988): ribosomal protein S21 [K02970]
rplA (BZ23_3918): ribosomal protein L1 [K02863]
rplB (BZ23_3314): ribosomal protein L2 [K02886]
rplC (BZ23_3317): 50S ribosomal protein L3 [K02906]
rplD (BZ23_3316): 50S ribosomal protein L4 [K02926]
rplE (BZ23_3305): 50S ribosomal protein L5 [K02931]
rplF (BZ23_3302): ribosomal protein L6 [K02933]
rplI (BZ23_4085): ribosomal protein L9 [K02939]
rplJ (BZ23_3919): 50S ribosomal protein L10 [K02864]
rplK (BZ23_3917): ribosomal protein L11 [K02867]
rplL (BZ23_3920): ribosomal protein L7/L12 [K02935]
rplM (BZ23_3104): ribosomal protein L13 [K02871]
rplN (BZ23_3307): ribosomal protein L14 [K02874]
rplO (BZ23_3298): ribosomal protein L15 [K02876]
rplP (BZ23_3310): ribosomal protein L16 [K02878]
rplQ (BZ23_3291): ribosomal protein L17 [K02879]
rplR (BZ23_3301): ribosomal protein L18 [K02881]
rplS (BZ23_319): ribosomal protein L19 [K02884]
rplT (BZ23_1912): ribosomal protein L20 [K02887]
rplU (BZ23_4108): ribosomal protein L21 [K02888]
rplV (BZ23_3312): ribosomal protein L22 [K02890]
rplW (BZ23_3315): 50S ribosomal protein L23 [K02892]
rplX (BZ23_3306): ribosomal protein L24 [K02895]
rplY (BZ23_905): 50S ribosomal protein L25 [K02897]
rpmA (BZ23_4109): ribosomal protein L27 [K02899]
rpmB (BZ23_3663): ribosomal protein L28 [K02902]
rpmC (BZ23_3309): ribosomal protein L29 [K02904]
rpmD (BZ23_3299): ribosomal protein L30 [K02907]
rpmE (BZ23_3717): ribosomal protein L31 [K02909]
rpmE (BZ23_502): ribosomal protein L31 [K02909]
rpmF (BZ23_2055): ribosomal protein L32 [K02911]
rpmG (BZ23_3664): ribosomal protein L33 [K02913]
rpmH (BZ23_3579): ribosomal protein L34 [K02914]
rpmI (BZ23_1913): ribosomal protein L35 [K02916]
rpmJ (BZ23_3296): ribosomal protein L36 [K02919]
rpmJ (BZ23_501): ribosomal protein L36 [K02919]
